Biotin metabolism in Homo sapiens
Subsystem of biomass (sysbiolux/ISB705MetabolicNetworkModeling), a genome-scale metabolic model of Homo sapiens. It holds 10 reactions and 2 genes.

1. "Apocarboxylase Formation, Mitochondrial" (APOCFm)
   Apocarboxlase (No Lys Residue) + L-Lysine => Hydrogen Ion + H2O + Apoc-Lysine  (mitochondrion)
   MetaNetX MNXR95887

2. "Holocarboxylase Synthestase (Biotin Protein Ligase), Mitochondrial" (BTNPLm)
   Apoc-Lysine + Biotinyl-5'-AMP => Hydrogen Ion + AMP + Holocarboxylase (Biotin Covalent Bound To Lys Residue Of Apoc)  (mitochondrion)
   Genes: HLCS
   MetaNetX MNXR96332

3. "Proteolysis of ApoC-Lys-Biotin, Mitochondrial" (APOC_LYS_BTNPm)
   H2O + Holocarboxylase (Biotin Covalent Bound To Lys Residue Of Apoc) => Apocarboxlase (No Lys Residue) + Biocytin  (mitochondrion)
   MetaNetX MNXR95888

4. "Biotinidase (Biotin), Mitochondrial" (BTNDm), EC 3.5.1.12
   H2O + Biocytin => L-Lysine + Biotin  (mitochondrion)
   Genes: BTD
   MetaNetX MNXR96331

5. "Biotin-[Acetyl Coenzyme A-Carboxylase] Ligase, Mitochondrial" (BACCLm), EC 6.2.1.11, 6.3.4.10, 6.3.4.11, 6.3.4.15, 6.3.4.9
   Hydrogen Ion + ATP + Biotin => Pyrophosphate + Biotinyl-5'-AMP  (mitochondrion)
   Genes: HLCS
   KEGG R01074; MetaNetX MNXR96208

6. Apocarboxylase Formation (APOCF)
   L-Lysine + Apocarboxlase (No Lys Residue) => Hydrogen Ion + H2O + Apoc-Lysine  (cytosol)
   MetaNetX MNXR95887

7. Holocarboxylase Synthestase (Biotin Protein Ligase) (BTNPL)
   Apoc-Lysine + Biotinyl-5'-AMP => Hydrogen Ion + AMP + Holocarboxylase (Biotin Covalent Bound To Lys Residue Of Apoc)  (cytosol)
   Genes: HLCS
   MetaNetX MNXR96332

8. Proteolysis of ApoC-Lys-Biotin (APOC_LYS_BTNP)
   H2O + Holocarboxylase (Biotin Covalent Bound To Lys Residue Of Apoc) => Apocarboxlase (No Lys Residue) + Biocytin  (cytosol)
   MetaNetX MNXR95888

9. Biotinidase (Biotin) (BTND1), EC 3.5.1.12
   H2O + Biocytin => L-Lysine + Biotin  (cytosol)
   Genes: BTD
   MetaNetX MNXR96331

10. Biotin-[Acetyl Coenzyme A-Carboxylase] Ligase (BACCL), EC 6.2.1.11, 6.3.4.10, 6.3.4.11, 6.3.4.15, 6.3.4.9
   Hydrogen Ion + ATP + Biotin => Pyrophosphate + Biotinyl-5'-AMP  (cytosol)
   Genes: HLCS
   KEGG R01074; MetaNetX MNXR96208

Genes: HLCS, BTD